Glucosinolate biosynthesis in Haloferax mediterranei (strain ATCC 33500 / DSM 1411 / JCM 8866 / NBRC 14739 / NCIMB 2177 / R-4)
Subsystem of Path2Models BMID000000142725, a genome-scale metabolic model of Haloferax mediterranei (strain ATCC 33500 / DSM 1411 / JCM 8866 / NBRC 14739 / NCIMB 2177 / R-4). It holds 3 reactions and 2 genes.
The model assigns no subsystems; reactions are grouped by the KEGG pathway of their KEGG reaction, so a group may be only a fragment of its pathway. Arrows are two-way because the pipeline did not curate directions.

1. L-Valine:2-oxoglutarate aminotransferase, EC 2.6.1.42, 2.6.1.6
   3-methyl-2-oxobutanoate + L-glutamate <-> L-valine zwitterion + 2-oxoglutarate  (intracellular)
   Genes: HFX_RS01530 [HFX_0314] or HFX_RS03240 [HFX_0667]

2. L-Isoleucine:2-oxoglutarate aminotransferase, EC 2.6.1.42, 2.6.1.67
   2-oxoglutarate + L-isoleucine zwitterion <-> (S)-3-methyl-2-oxovalerate + L-glutamate  (intracellular)
   Genes: HFX_RS01530 [HFX_0314] or HFX_RS03240 [HFX_0667]

3. L-Leucine:2-oxoglutarate aminotransferase, EC 2.6.1.42, 2.6.1.6, 2.6.1.67
   4-methyl-2-oxopentanoate + L-glutamate <-> L-leucine zwitterion + 2-oxoglutarate  (intracellular)
   Genes: HFX_RS01530 [HFX_0314] or HFX_RS03240 [HFX_0667]